One subsystem of Unified Creole Potato Metabolic Model (oquinterol/GEMs-Phureja-Creole), a genome-scale metabolic model of an organism or community that the file does not name: 5 reactions and 15 genes.
The model file names no subsystems; reactions are grouped by the subsystem or pathway that their identifiers have in BiGG, VMH, KEGG or MetaCyc, so a group may be only a fragment of its pathway.

1. (S)-Malate:NADP+ oxidoreductase(oxaloacetate-decarboxylating), EC 1.1.1.38, 1.1.1.39
   NAD + L-Malate <-> NADH + CO2 + Pyruvate  (m0)
   Genes: g121483.t1 or g22380.t1

2. (S)-Malate:NADP+ oxidoreductase(oxaloacetate-decarboxylating), EC 1.1.1.40
   NADP + L-Malate <-> NADPH + CO2 + Pyruvate  (cytosol)
   Genes: g121483.t1 or g134164.t1 or g136173.t1 or g169945.t1 or g189536.t1 or g202685.t1 or g204129.t1 or g73733.t1 or g76783.t1 or g85815.t1

3. (S)-Malate:NADP+ oxidoreductase(oxaloacetate-decarboxylating), EC 1.1.1.40
   NADP + L-Malate <-> NADPH + CO2 + Pyruvate  (d0)
   Genes: g121483.t1 or g134164.t1 or g136173.t1 or g169945.t1 or g189536.t1 or g202685.t1 or g204129.t1 or g73733.t1 or g76783.t1 or g85815.t1

4. ATP:pyruvate,orthophosphate phosphotransferase, EC 2.7.9.1
   ATP + Phosphate + Pyruvate <-> PPi + AMP + Phosphoenolpyruvate + 2 H+  (d0)
   Genes: g20838.t1

5. L-Malate glyoxylate-lyase (CoA-acetylating), EC 2.3.3.9, 4.1.3.2
   CoA + H+ + L-Malate <-> H2O + Acetyl-CoA + Glyoxalate  (cytosol)
   Genes: g46390.t1 or g46391.t1 or g46392.t1

Subsystem: Pyruvate metabolism